Glyoxylate and dicarboxylate metabolism in Pseudomonas putida ND6
Subsystem of AGORA2 Pseudomonas putida ND6, a genome-scale metabolic model of Pseudomonas putida ND6, version 2.01. It holds 16 reactions and 29 genes.
Reactions are grouped by the subsystem they have in other AGORA2 strains.

1. formamidase, EC 3.5.1.49
   Formamide + H2O => Formate + Ammonium  (cytoplasm)

2. Formate Dehydrogenase, EC 1.2.1.2
   Formate + NAD+ => CO2 + NADH  (cytoplasm)
   Genes: YSA_RS15690 or YSA_RS15680 or YSA_RS15675 or YSA_RS15685 or YSA_RS14345 or YSA_RS20085 or YSA_RS14350
   Rhea 15988; KEGG R00519; MetaNetX MNXR99475

3. glu-L[c]:ferredoxin oxidoreductase (transaminating), EC 1.4.7.1
   Oxidized ferredoxin + 2 L-glutamate <=> 2-Oxoglutarate + Reduced ferredoxin + L-glutamine  (cytoplasm)
   Genes: 231023.4.2651_5.peg or 231023.4.3461_5.peg
   MetaNetX MNXR35431

4. Glyoxylate synthase, reversible, EC 2.3.3.9
   CoA + H+ + L-malate <=> Acetyl-CoA + glyoxylate + H2O  (cytoplasm)
   Genes: 231023.4.2751_45.peg
   MetaNetX MNXR3388

5. glyoxalate carboligase, EC 4.1.1.47
   2 glyoxylate + H+ => 2-Hydroxy-3-oxopropanoate + CO2  (cytoplasm)
   Genes: YSA_RS21430
   MetaNetX MNXR2736

6. hydroxypyruvate isomerase, EC 5.3.1.22
   3-hydroxypyruvate <=> 2-Hydroxy-3-oxopropanoate  (cytoplasm)
   Genes: YSA_RS21425
   MetaNetX MNXR3014

7. tartronate semialdehyde reductase irreversible
   2-Hydroxy-3-oxopropanoate + H+ + NADH => D-glycerate + NAD+  (cytoplasm)
   Genes: YSA_RS21415

8. tartronate semialdehyde reductase, NADP, EC 1.1.1.60
   2-Hydroxy-3-oxopropanoate + H+ + NADPH <=> D-glycerate + NADP+  (cytoplasm)
   Genes: YSA_RS21415
   MetaNetX MNXR6034

9. Glyoxylate Oxidase
   glyoxylate + H2O + NAD+ => 2 H+ + NADH + oxalate(2-)  (cytoplasm)
   Genes: YSA_RS16915 or YSA_RS12385 or YSA_RS01475 or YSA_RS15990 or YSA_RS11535 or YSA_RS28960 or YSA_RS24880 or YSA_RS24560 or YSA_RS24350
   MetaNetX MNXR100304

10. Glycolate dehydrogenase (NAD), EC 1.1.1.26
   glyoxylate + H+ + NADH => glycolate + NAD+  (cytoplasm)
   Genes: (YSA_RS08495 or YSA_RS06475) and YSA_RS08495
   MetaNetX MNXR2759

11. Glycolate oxidase, EC 1.1.3.15
   glycolate + O2 => glyoxylate + Hydrogen peroxide  (cytoplasm)
   Genes: unknown gene and YSA_RS24220
   Rhea 25314; KEGG R00475; MetaNetX MNXR100338

12. Glycolate Dehydrogenase (NADP), EC 1.1.1.79
   glyoxylate + H+ + NADPH => glycolate + NADP+  (cytoplasm)
   Genes: (YSA_RS06475 or YSA_RS08495) and YSA_RS08495
   Rhea 10995; KEGG R00465; MetaNetX MNXR100332

13. Glycolate oxidase, EC 1.1.3.15
   glycolate + Ubiquinone-8 => glyoxylate + Ubiquinol-8  (cytoplasm)
   Genes: YSA_RS24220 and YSA_RS24210 and YSA_RS24215
   MetaNetX MNXR55600

14. Glycolate oxidase, EC 1.1.3.15
   glycolate + Menaquinone 8 => glyoxylate + Menaquinol 8  (cytoplasm)
   Genes: YSA_RS24215 and YSA_RS24210 and YSA_RS24220
   MetaNetX MNXR69173

15. Glycolate oxidase, EC 1.1.3.15
   2-Demethylmenaquinone 8 + glycolate => 2-Demethylmenaquinol 8 + glyoxylate  (cytoplasm)
   Genes: YSA_RS24215 and YSA_RS24210 and YSA_RS24220
   MetaNetX MNXR69174

16. Phosphoglycolate Phosphatase, EC 3.1.3.18
   2-phosphonatoglycolate(3-) + H2O => glycolate + phosphate  (cytoplasm)
   Genes: YSA_RS15265 or YSA_RS13490
   MetaNetX MNXR4193

Genes: YSA_RS15690, YSA_RS15680, YSA_RS15675, YSA_RS15685, YSA_RS14345, YSA_RS20085, YSA_RS14350, 231023.4.2651_5.peg, 231023.4.3461_5.peg, YSA_RS21430, YSA_RS16915, YSA_RS12385, YSA_RS01475, YSA_RS15990, YSA_RS11535, YSA_RS28960, YSA_RS24880, YSA_RS24560, YSA_RS24350, 231023.4.2751_45.peg, YSA_RS08495, YSA_RS06475, YSA_RS24220, YSA_RS24210, YSA_RS24215, YSA_RS21425, YSA_RS15265, YSA_RS13490, YSA_RS21415